Cardiolipin Biosynthesis CL(a-13:0/18:2(9Z,11Z)/a-25:0/a-17:0) (SMP0043414, PW044318)

Organism: Homo sapiens
Category: Disease

Summary
Cardiolipin (CL) is an important component of the inner mitochondrial membrane where it constitutes about 20% of the total lipid composition. It is essential for the optimal function of numerous enzymes that are involved in mitochondrial energy metabolism. (Wikipedia) Cardiolipin biosynthesis occurs mainly in the mitochondria, but there also exists an alternative synthesis route for CDP-diacylglycerol that takes place in the endoplasmic reticulum. This second route may supplement this pathway. All membrane-localized enzymes are coloured dark green in the image. First, dihydroxyacetone phosphate (or glycerone phosphate) from glycolysis is used by the cytosolic enzyme glycerol-3-phosphate dehydrogenase [NAD(+)] to synthesize sn-glycerol 3-phosphate. Second, the mitochondrial outer membrane enzyme glycerol-3-phosphate acyltransferase esterifies an acyl-group to the sn-1 position of sn-glycerol 3-phosphate to form 1-acyl-sn-glycerol 3-phosphate (lysophosphatidic acid or LPA). Third, the enzyme 1-acyl-sn-glycerol-3-phosphate acyltransferase converts LPA into phosphatidic acid (PA or 1,2-diacyl-sn-glycerol 3-phosphate) by esterifying an acyl-group to the sn-2 position of the glycerol backbone. PA is then transferred to the inner mitochondrial membrane to continue cardiolipin synthesis. Fourth, magnesium-dependent phosphatidate cytidylyltransferase catalyzes the conversion of PA into CDP-diacylglycerol. Fifth, CDP-diacylglycerol--glycerol-3-phosphate 3-phosphatidyltransferase synthesizes phosphatidylglycerophosphate (PGP). Sixth, phosphatidylglycerophosphatase and protein-tyrosine phosphatase dephosphorylates PGP to form phosphatidylglycerol (PG). Last, cardiolipin synthase catalyzes the synthesis of cardiolipin by transferring a phosphatidyl group from a second CDP-diacylglycerol to PG. It requires a divalent metal cation cofactor. Newly synthesized cardiolipins undergo remodeling, a process carried out by the enzyme tafazzin. A mutated tafazzin gene disrupts this post-synthetic remodeling and causes Barth syndrome (BTHS), an X-linked human disease (PMID: 16973164). BTHS patients seem to lack acyl specificity and consequently, many potential cardiolipin species can exist (PMID: 16226238).

Proteins
Phosphatidate cytidylyltransferase 2 (CDS2, O95674); Cardiolipin synthase (CRLS1, Q9UJA2); CDP-diacylglycerol--glycerol-3-phosphate 3-phosphatidyltransferase, mitochondrial (PGS1, Q32NB8); Glycerol-3-phosphate acyltransferase 1, mitochondrial (GPAM, Q9HCL2); Glycerol-3-phosphate dehydrogenase [NAD(+)], cytoplasmic (GPD1, P21695); Phosphatidylglycerophosphatase and protein-tyrosine phosphatase 1 (PTPMT1, Q8WUK0); 1-acyl-sn-glycerol-3-phosphate acyltransferase epsilon (AGPAT5, Q9NUQ2)

Metabolites
(9Z,11Z)-Octadecadienoyl-CoA; Anteisotridecanoyl-CoA; CDP-DG(a-13:0/18:2(9Z,11Z)); CDP-DG(a-25:0/a-17:0); CL(a-13:0/18:2(9Z,11Z)/a-25:0/a-17:0); Coenzyme A; Cytidine monophosphate; Cytidine triphosphate; Dihydroxyacetone phosphate; Glycerol 3-phosphate; Hydrogen Ion; LPA(a-13:0/0:0); NAD; NADH; PA(a-13:0/18:2(9Z,11Z)); PG(a-13:0/18:2(9Z,11Z)); PGP(a-13:0/18:2(9Z,11Z)); Phosphate; Pyrophosphate; Water

Steps
1. NADH + Dihydroxyacetone phosphate + Hydrogen Ion => NAD + Glycerol 3-phosphate; catalyst: Glycerol-3-phosphate dehydrogenase [NAD(+)], cytoplasmic (GPD1)
2. Anteisotridecanoyl-CoA + Glycerol 3-phosphate => Coenzyme A + LPA(a-13:0/0:0); catalyst: Glycerol-3-phosphate acyltransferase 1, mitochondrial (GPAM)
3. LPA(a-13:0/0:0) + (9Z,11Z)-Octadecadienoyl-CoA => Coenzyme A + PA(a-13:0/18:2(9Z,11Z)); catalyst: 1-acyl-sn-glycerol-3-phosphate acyltransferase epsilon (AGPAT5)
4. Cytidine triphosphate + PA(a-13:0/18:2(9Z,11Z)) => CDP-DG(a-13:0/18:2(9Z,11Z)) + Pyrophosphate; catalyst: Phosphatidate cytidylyltransferase 2 (CDS2); EC 2.7.7.41
5. CDP-DG(a-13:0/18:2(9Z,11Z)) + Glycerol 3-phosphate => Cytidine monophosphate + PGP(a-13:0/18:2(9Z,11Z)); catalyst: CDP-diacylglycerol--glycerol-3-phosphate 3-phosphatidyltransferase, mitochondrial (PGS1); EC 2.7.8.5
6. Water + PGP(a-13:0/18:2(9Z,11Z)) => PG(a-13:0/18:2(9Z,11Z)) + Phosphate; catalyst: Phosphatidylglycerophosphatase and protein-tyrosine phosphatase 1 (PTPMT1)
7. PG(a-13:0/18:2(9Z,11Z)) + CDP-DG(a-25:0/a-17:0) => Cytidine monophosphate + CL(a-13:0/18:2(9Z,11Z)/a-25:0/a-17:0); catalyst: Cardiolipin synthase (CRLS1)

Linked pathways
Glycolysis via Dihydroxyacetone phosphate

References
PMID 16678169, PMID 21173190, PMID 22409430, PMID 18238778, PMID 16460752, PMID 24549054, PMID 7772607, PMID 14702039, PMID 17974005